Purine and Pyrimidine Biosynthesis in Saccharomyces cerevisiae S288C
Subsystem of Results_151015_negative_control_0.25_iMM904_NADcorrected_1127_FTHFLm (tlawrence3/Tasmanian-Devil), a genome-scale metabolic model of Saccharomyces cerevisiae S288C. It holds 17 reactions and 21 genes.
The model file names no subsystems; reactions are grouped by the subsystem or pathway that their identifiers have in BiGG, VMH, KEGG or MetaCyc, so a group may be only a fragment of its pathway.

1. Adenylosuccinate lyase, EC 4.3.2.2
   S 2 5 Amino 1 5 phospho D ribosyl imidazole 4 carboxamidosuccinate <-> 5 Amino 1 5 Phospho D ribosyl imidazole 4 carboxamide + Fumarate  (cytosol)
   Genes: ADE13 [YLR359W]

2. Phosphoribosylaminoimidazolecarboxamide formyltransferase, EC 2.1.2.3
   10_Formyltetrahydrofolate + 5 Amino 1 5 Phospho D ribosyl imidazole 4 carboxamide <-> 5 Formamido 1 5 phospho D ribosyl imidazole 4 carboxamide + 5 6 7 8 Tetrahydrofolate  (cytosol)
   Genes: ADE16 [YLR028C] or ADE17 [YMR120C]

3. IMP cyclohydrolase, EC 2.1.2.3, 3.5.4.10
   H2O + IMP <-> 5 Formamido 1 5 phospho D ribosyl imidazole 4 carboxamide  (cytosol)
   Genes: ADE16 [YLR028C] or ADE17 [YMR120C]

4. Adenylsuccinate lyase, EC 4.3.2.2
   N6 1 2 Dicarboxyethyl AMP <-> AMP + Fumarate  (cytosol)
   Genes: ADE13 [YLR359W]

5. Adenylosuccinate synthase, EC 6.3.4.4
   L_Aspartate + GTP + IMP -> N6 1 2 Dicarboxyethyl AMP + GDP + 2 H + Phosphate  (cytosol)
   Genes: ADE12 [YNL220W]

6. Aspartate carbamoyltransferase, EC 2.1.3.2
   L_Aspartate + Carbamoyl_phosphate -> N Carbamoyl L aspartate + H + Phosphate  (cytosol)
   Genes: URA2 [YJL130C]

7. Dihydroorotase, EC 3.5.2.3
   S Dihydroorotate + H2O <-> N Carbamoyl L aspartate + H  (cytosol)
   Genes: URA4 [YLR420W] or URA2 [YJL130C]

8. CTP synthase (glutamine), EC 6.3.4.2
   ATP + L_Glutamine + H2O + UTP -> ADP + CTP + L_Glutamate + 2 H + Phosphate  (cytosol)
   Genes: URA7 [YBL039C] or URA8 [YJR103W]

9. Dihydoorotic acid dehydrogenase  irreversible, EC 1.3.99.11
   S Dihydroorotate + O2 -> Hydrogen_peroxide + Orotate  (cytosol)
   Genes: URA1 [YKL216W]

10. Orotate phosphoribosyltransferase, EC 2.4.2.10
   Orotidine 5 phosphate + Diphosphate <-> Orotate + 5 Phospho alpha D ribose 1 diphosphate  (cytosol)
   Genes: URA5 [YML106W] or URA10 [YMR271C]

11. Glutamine phosphoribosyldiphosphate amidotransferase, EC 2.4.2.14
   L_Glutamine + H2O + 5 Phospho alpha D ribose 1 diphosphate -> L_Glutamate + Diphosphate + 5 Phospho beta D ribosylamine  (cytosol)
   Genes: ADE4 [YMR300C]

12. Phosphoribosylglycinamide synthase, EC 6.3.4.13
   ATP + Glycine + 5 Phospho beta D ribosylamine <-> ADP + N1 5 Phospho D ribosyl glycinamide + H + Phosphate  (cytosol)
   Genes: ADE57 [YGL234W]

13. Guanylate kinase  GMPdATP, EC 2.7.4.8
   dATP + GMP <-> dADP + GDP  (cytosol)
   Genes: GUK1 [YDR454C]

14. IMP dehydrogenase, EC 1.1.1.205
   H2O + IMP + NAD+ -> H + Nicotinamide adenine dinucleotide reduced + Xanthosine 5 phosphate  (cytosol)
   Genes: IMD2 [YHR216W] or IMD3 [YLR432W] or YAR075W or IMD4 [YML056C] or YAR073W

15. Orotidine-5'-phosphate decarboxylase, EC 4.1.1.23
   H + Orotidine 5 phosphate -> CO2 + UMP  (cytosol)
   Genes: URA3 [YEL021W]

16. Phosphoribosylformylglycinamidine synthase, EC 6.3.5.3
   ATP + N2 Formyl N1 5 phospho D ribosyl glycinamide + L_Glutamine + H2O -> ADP + 2 Formamido N1 5 phospho D ribosyl acetamidine + L_Glutamate + H + Phosphate  (cytosol)
   Genes: ADE6 [YGR061C]

17. Phosphoribosylaminoimidazole synthase, EC 6.3.3.1
   ATP + 2 Formamido N1 5 phospho D ribosyl acetamidine -> ADP + 5 amino 1 5 phospho D ribosyl imidazole + 2 H + Phosphate  (cytosol)
   Genes: ADE57 [YGL234W]